Inositol phosphate metabolism in Rhodococcus rhodochrous ATCC 17895
Subsystem of AGORA2 Rhodococcus rhodochrous ATCC 17895, a genome-scale metabolic model of Rhodococcus rhodochrous ATCC 17895, version 2.01. It holds 11 reactions and 13 genes.

1. Myo-inositol-1-phosphate isomerase (MI1PI), EC 5.5.1.4
   1D-myo-inositol 1-phosphate(2-) ⇌ D-Glucose 6-phosphate  (cytosol)
   Genes: L299_RS0127115
   MetaNetX MNXR69445

2. Myo-Inositol 1-Phosphatase (MI1PP), EC 3.1.3.25
   H2O + 1D-myo-inositol 1-phosphate(2-) → myo-inositol + phosphate  (cytosol)
   Genes: L299_RS0110795
   Rhea 27673; KEGG R01185; MetaNetX MNXR101570

3. inositol 2 dehydrogenase (INS2D), EC 1.1.1.18
   myo-inositol + NAD+ → 2-Inosose + H+ + NADH  (cytosol)
   Genes: L299_RS0112180 or L299_RS0112225 or L299_RS0112260 or L299_RS0112195 or L299_RS0123050
   MetaNetX MNXR3109

4. 2-Inosose dehydratase (2INSD), EC 4.2.1.44
   2-Inosose → D-2,3-Diketo 4-deoxy-epi-inositol + H2O  (cytosol)
   Genes: L299_RS0112150 or L299_RS0112255
   MetaNetX MNXR73960

5. D-2,3-Diketo 4-deoxy-epi-inositol dehydratase (DKDID), EC 3.7.1
   D-2,3-Diketo 4-deoxy-epi-inositol + H2O → 2-deoxy-5-keto-D-gluconic acid + H+  (cytosol)
   Genes: L299_RS0112250
   MetaNetX MNXR87216

6. 5-deoxy-glucuronate isomerase (EC 5.3.1.-) (5DGCLURI), EC 5.3.1.30
   5-Deoxy glucuronic acid ⇌ 2-deoxy-5-keto-D-gluconic acid  (cytosol)
   Genes: L299_RS0112245
   MetaNetX MNXR18179

7. 2-Deoxy-5-Keto-D-gluconate kinase (D5KGK), EC 2.7.1.92
   ATP + 2-deoxy-5-keto-D-gluconic acid → ADP + 6-phosphonato-5-dehydro-2-deoxy-D-gluconate(3-) + H+  (cytosol)
   Genes: L299_RS0112245 and L299_RS0112235
   MetaNetX MNXR8291

8. 2-Deoxy-5-keto-D-gluconate 6-phosphate aldolase (D5KGPA), EC 4.1.2.29
   6-phosphonato-5-dehydro-2-deoxy-D-gluconate(3-) → Dihydroxyacetone phosphate + 3-oxopropanoate  (cytosol)
   Genes: L299_RS0112240
   MetaNetX MNXR7164

9. D-2,3-Dikety 4-deoxy-epi-inisitol dehydratase (DKDID2), EC 3.7.1.22
   D-2,3-Diketo 4-deoxy-epi-inositol + H2O → 5-Deoxy glucuronic acid + H+  (cytosol)
   Genes: L299_RS0112250
   MetaNetX MNXR75503

10. Myo-Inositol 3-Phosphatase (MI3PP), EC 3.1.3.25
   H2O + 1D-myo-inositol 3-phosphate(2-) → myo-inositol + phosphate  (cytosol)
   Genes: L299_RS0110795
   Rhea 30742; KEGG R01187; MetaNetX MNXR101574

11. Myo-Inositol 4-Phosphatase (MI4PP), EC 3.1.3.25
   H2O + 1D-myo-inositol 4-phosphate(2-) → myo-inositol + phosphate  (cytosol)
   Genes: L299_RS0110795
   Rhea 30738; KEGG R01186; MetaNetX MNXR101579

Genes: L299_RS0112150, L299_RS0112255, L299_RS0112245, L299_RS0112235, L299_RS0112240, L299_RS0112250, L299_RS0112180, L299_RS0112225, L299_RS0112260, L299_RS0112195, L299_RS0123050, L299_RS0127115, L299_RS0110795